Pathway: Ubiquinone and other terpenoid-quinone biosynthesis - Marinobacter sp. MMG032
KEGG pathway mamm00130
Organism: Marinobacter sp. MMG032 (Prokaryotes > Bacteria > other Gammaproteobacteria > Marinobacter)
Genes are placed on KEGG's reference pathway by orthology. The organism may not use every step.
Only part of this genome's gene assignments is listed here.
Class: Metabolism > Metabolism of cofactors and vitamins

## Ubiquinone biosynthesis, prokaryotes, chorismate (+ polyprenyl-PP) => ubiquinol (module M00117, complete in this genome)
1. Chorismate <=> 4-Hydroxybenzoate. Reaction R01302.
2. 4-Hydroxybenzoate + all-trans-Polyprenyl diphosphate => 4-Hydroxy-3-polyprenylbenzoate. all-trans-Polyprenyl diphosphate + 4-Hydroxybenzoate <=> 4-Hydroxy-3-polyprenylbenzoate + Diphosphate (R05000, EC 2.5.1.39). Catalysed by 4-hydroxybenzoate polyprenyltransferase: ubiA (ABNF92_12350).
3. 4-Hydroxy-3-polyprenylbenzoate => 2-Polyprenylphenol. 2-Polyprenylphenol + CO2 <=> 4-Hydroxy-3-polyprenylbenzoate (R04985, EC 4.1.1.98). Catalysed by 4-hydroxy-3-polyprenylbenzoate decarboxylase: ubiD (ABNF92_08515).
4. 2-Polyprenylphenol => 2-Polyprenyl-6-hydroxyphenol. Reaction R08768.
5. 2-Polyprenyl-6-hydroxyphenol => 2-Polyprenyl-6-methoxyphenol. 2-Polyprenyl-6-hydroxyphenol + S-Adenosyl-L-methionine <=> 2-Polyprenyl-6-methoxyphenol + S-Adenosyl-L-homocysteine (R08769, EC 2.1.1.222). Catalysed by 2-polyprenyl-6-hydroxyphenyl methylase / 3-demethylubiquinone-9 3-methyltransferase: ubiG (ABNF92_03300).
6. 2-Polyprenyl-6-methoxyphenol => 2-Methoxy-6-all-trans-polyprenyl-1,4-benzoquinol. 2-Polyprenyl-6-methoxyphenol + Oxygen <=> 2-Methoxy-6-all-trans-polyprenyl-1,4-benzoquinol + H2O (R12658, EC 1.14.13.-). Catalysed by 2-octaprenyl-6-methoxyphenol hydroxylase: ubiH (ABNF92_13155).
7. 2-Methoxy-6-all-trans-polyprenyl-1,4-benzoquinol => 5-Methoxy-2-methyl-3-(all-trans-polyprenyl)benzene-1,4-diol. S-Adenosyl-L-methionine + 2-Methoxy-6-all-trans-polyprenyl-1,4-benzoquinol <=> S-Adenosyl-L-homocysteine + 5-Methoxy-2-methyl-3-(all-trans-polyprenyl)benzene-1,4-diol (R09737, EC 2.1.1.201). Catalysed by demethylmenaquinone methyltransferase / 2-methoxy-6-polyprenyl-1,4-benzoquinol methylase: ubiE (ABNF92_13210).
8. 5-Methoxy-2-methyl-3-(all-trans-polyprenyl)benzene-1,4-diol => 3-Demethylubiquinol. Reaction R12067.
9. 3-Demethylubiquinol => Ubiquinol. S-Adenosyl-L-methionine + 3-Demethylubiquinol <=> S-Adenosyl-L-homocysteine + Ubiquinol (R12657, EC 2.1.1.64). Catalysed by 2-polyprenyl-6-hydroxyphenyl methylase / 3-demethylubiquinone-9 3-methyltransferase: ubiG.

## Further reactions
1,4-Dihydroxy-2-naphthoyl-CoA => 1,4-Dihydroxy-2-naphthoate. 1,4-Dihydroxy-2-naphthoyl-CoA + H2O <=> 1,4-Dihydroxy-2-naphthoate + CoA (R07262, EC 3.1.2.28). Catalysed by 1,4-dihydroxy-2-naphthoyl-CoA hydrolase: ABNF92_09260.
Demethylmenaquinol => Menaquinol. Demethylmenaquinol + S-Adenosyl-L-methionine <=> Menaquinol + S-Adenosyl-L-homocysteine (R09736, EC 2.1.1.163). Catalysed by demethylmenaquinone methyltransferase / 2-methoxy-6-polyprenyl-1,4-benzoquinol methylase: ubiE.
Phylloquinone => Phylloquinol. Phylloquinone + NADH + H+ <=> Phylloquinol + NAD+ (R03816, EC 1.6.5.2). Catalysed by NAD(P)H dehydrogenase (quinone): wrbA (ABNF92_03090), wrbA (ABNF92_08980), wrbA (ABNF92_14215).
Menaquinone => Menaquinol. Menaquinone + H+ + NADH <=> Menaquinol + NAD+ (R02964, EC 1.6.5.2). Catalysed by NAD(P)H dehydrogenase (quinone): wrbA.
4-Hydroxybenzoyl-CoA => 4-Hydroxybenzoate. 4-Hydroxybenzoyl-CoA + H2O <=> 4-Hydroxybenzoate + CoA (R01301, EC 3.1.2.23). Catalysed by 4-hydroxybenzoyl-CoA thioesterase: ABNF92_19095.
2-Polyprenyl-6-methoxyphenol + Oxygen <=> 2-Polyprenyl-6-methoxy-1,4-benzoquinone + H2O (R08773, EC 1.14.13.-). Catalysed by 2-octaprenyl-6-methoxyphenol hydroxylase: ubiH.
2-Polyprenyl-6-methoxy-1,4-benzoquinone + S-Adenosyl-L-methionine <=> 2-Polyprenyl-3-methyl-6-methoxy-1,4-benzoquinone + S-Adenosyl-L-homocysteine (R08774). Catalysed by demethylmenaquinone methyltransferase / 2-methoxy-6-polyprenyl-1,4-benzoquinol methylase: ubiE.

## Modules complete in this genome
Ubiquinone biosynthesis, prokaryotes, chorismate (+ polyprenyl-PP) => ubiquinol (M00117)
